One subsystem of SRR9219868.asm1 (Gibbons-Lab/2021_microbiome_course_data), a genome-scale metabolic model of an organism or community that the file does not name: 19 reactions and 40 genes.
The model file names no subsystems; reactions are grouped by the subsystem or pathway that their identifiers have in BiGG, VMH, KEGG or MetaCyc, so a group may be only a fragment of its pathway.

1. Oxoglutarate dehydrogenase (dihydrolipoamide S-succinyltransferase), EC 2.3.1.61
   Coenzyme A + S Succinyldihydrolipoamide => Dihydrolipoamide + Succinyl-CoA  (cytosol)
   Genes: k141_139_160
   MetaNetX MNXR95656

2. Succinyl-CoA synthetase (ADP-forming), EC 6.2.1.5
   ATP + Coenzyme A + Succinate <=> ADP + Phosphate + Succinyl-CoA  (cytosol)
   Genes: k141_101_4 or k141_139_158 or (k141_139_158 and k141_139_159)
   Rhea 17661, 17662; KEGG R00405; MetaNetX MNXR104635

3. FRD, EC 1.3.5.1
   Flavin adenine dinucleotide reduced + Fumarate => Flavin adenine dinucleotide oxidized + Succinate  (cytosol)
   Genes: (k141_139_162 and k141_139_163) or (k141_47_45 and k141_47_46 and k141_47_48)
   Rhea 30343, 30344; KEGG R00408; MetaNetX MNXR99636

4. Fumarate reductase, EC 1.3.99.1
   2-Demethylmenaquinol 8 + Fumarate => 2-Demethylmenaquinone 8 + Succinate  (cytosol)
   Genes: k141_139_163 or (k141_139_162 and k141_139_163) or (k141_139_162 and k141_139_163 and k141_139_164 and k141_139_165) or (k141_47_45 and k141_47_46 and k141_47_47 and k141_47_48)
   MetaNetX MNXR99639

5. Fumarase, EC 4.2.1.2
   Fumarate + H2O <=> L-Malate  (cytosol)
   Genes: k141_117_1 or k141_47_79 or k141_64_17 or k141_64_18 or k141_90_1 or (k141_64_18 and k141_90_1)
   Rhea 12460, 12461; KEGG R01082; MetaNetX MNXR99705

6. Malate dehydrogenase, EC 1.1.1.299, 1.1.1.37
   L-Malate + Nicotinamide adenine dinucleotide <=> H+ + Nicotinamide adenine dinucleotide - reduced + Oxaloacetate  (cytosol)
   Genes: k141_145_38 or k141_228_30
   Rhea 21432, 21433; KEGG R00342; MetaNetX MNXR101439

7. Citrate synthase, EC 2.3.3.1, 2.3.3.16, 2.3.3.3
   Acetyl-CoA + H2O + Oxaloacetate => Citrate + Coenzyme A + H+  (cytosol)
   Genes: k141_139_167
   Rhea 16845, 16846; KEGG R00351; MetaNetX MNXR96920

8. Aconitate hydratase, EC 4.2.1.3
   Citrate <=> Isocitrate  (cytosol)
   Genes: k141_156_38 or k141_156_39 or k141_264_22 or k141_267_19
   Rhea 10336, 10337; KEGG R01324; MetaNetX MNXR95384

9. Aconitase (half-reaction B, Isocitrate hydro-lyase), EC 4.2.1.3
   Cis-Aconitate + H2O <=> Isocitrate  (cytosol)
   Genes: k141_139_110 or k141_156_39 or k141_264_22 or k141_267_19
   Rhea 22144, 22145; KEGG R01900; MetaNetX MNXR95387

10. Isocitrate dehydrogenase (NADP), EC 1.1.1.42
   Isocitrate + Nicotinamide adenine dinucleotide phosphate <=> 2-Oxoglutarate + CO2 + Nicotinamide adenine dinucleotide phosphate - reduced  (cytosol)
   Genes: k141_213_5
   Rhea 19629, 19630; KEGG R00267; MetaNetX MNXR100781

11. 2-Oxogluterate dehydrogenase, EC 1.2.1.52, 1.2.4.2, 1.8.1.4, 2.3.1.61
   2-Oxoglutarate + Coenzyme A + Nicotinamide adenine dinucleotide => CO2 + Nicotinamide adenine dinucleotide - reduced + Succinyl-CoA  (cytosol)
   Genes: (k141_139_160 and k141_139_161) or (k141_267_21 and k141_6_69) or (k141_139_160 and k141_139_161 and k141_198_3) or (k141_139_160 and k141_139_161 and k141_267_21)
   Rhea 27786, 27787; KEGG R08549; MetaNetX MNXR95655

12. MNXR84838
   2-Oxoglutarate + Coenzyme A + 2 Oxidized ferredoxin => CO2 + 2 Reduced ferredoxin + H+ + Succinyl-CoA  (cytosol)
   Genes: k141_139_161

13. 2 oxoglutarate decarboxylase, EC 4.1.1.71
   2-Oxoglutarate + H+ => CO2 + Succinic semialdehyde  (cytosol)
   Genes: k141_105_80 or k141_139_161 or k141_158_3
   Rhea 10524, 10525; KEGG R00272; MetaNetX MNXR102243

14. Aconitase (half-reaction A, Citrate hydro-lyase), EC 4.2.1.3
   Citrate <=> Cis-Aconitate + H2O  (cytosol)
   Genes: k141_139_110 or k141_156_39 or k141_264_22 or k141_267_19
   Rhea 10228, 10229; KEGG R01325; MetaNetX MNXR95386

15. Citrate lyase, EC 4.1.3.6
   Citrate => Acetate + Oxaloacetate  (cytosol)
   Genes: (k141_171_13 and k141_171_14) or (k141_171_12 and k141_171_13 and k141_171_14) or (k141_171_12 and k141_171_13 and k141_171_14 and k141_171_15)
   Rhea 10760, 10761; KEGG R00362; MetaNetX MNXR96731

16. Malate dehydrogenase (ubiquinone 8 as acceptor)
   L-Malate + Ubiquinone-8 => Oxaloacetate + Ubiquinol-8  (cytosol)
   Genes: k141_105_20
   Rhea 29083, 29084; MetaNetX MNXR101440

17. Malate dehydrogenase (menaquinone 8 as acceptor)
   L-Malate + Menaquinone 8 => Menaquinol 8 + Oxaloacetate  (cytosol)
   Genes: k141_105_20
   Rhea 29087, 29088; MetaNetX MNXR101441

18. Fumarate reductase
   Fumarate + Menaquinol 8 => Menaquinone 8 + Succinate  (cytosol)
   Genes: k141_139_163 or (k141_139_162 and k141_139_163) or (k141_139_162 and k141_139_163 and k141_139_164 and k141_139_165) or (k141_47_45 and k141_47_46 and k141_47_47 and k141_47_48)
   Rhea 29215, 29216; MetaNetX MNXR99637

19. Succinate dehydrogenase, EC 1.3.5.1
   Flavin adenine dinucleotide reduced + Fumarate => Flavin adenine dinucleotide oxidized + Succinate  (cytosol)
   Genes: k141_19_4 or k141_20_34 or k141_227_45 or (k141_139_162 and k141_139_163) or (k141_47_45 and k141_47_46 and k141_47_48) or (k141_139_162 and k141_139_163 and k141_139_164 and k141_139_165)
   Rhea 30343, 30344; KEGG R00408; MetaNetX MNXR99636

Genes: k141_156_38, k141_156_39, k141_264_22, k141_267_19, k141_139_110, k141_139_160, k141_139_161, k141_267_21, k141_6_69, k141_198_3, k141_171_13, k141_171_14, k141_171_12, k141_171_15, k141_139_167, k141_139_162, k141_139_163, k141_47_45, k141_47_46, k141_47_48, k141_139_164, k141_139_165, k141_47_47, k141_117_1, k141_47_79, k141_64_17, k141_64_18, k141_90_1, k141_213_5, k141_145_38, k141_228_30, k141_105_20, k141_105_80, k141_158_3, k141_19_4, k141_20_34, k141_227_45, k141_101_4, k141_139_158, k141_139_159

Subsystem: Citric Acid Cycle